# Glycolysis / Gluconeogenesis - Polynucleobacter sp. HIN6
KEGG pathway polh00010
Organism: Polynucleobacter sp. HIN6 (Prokaryotes > Bacteria > Betaproteobacteria > Polynucleobacter)
The steps and any description are KEGG's general ones. This genome's genes are matched to them by orthology.
Only part of this genome's gene assignments is listed here.
Class: Metabolism > Carbohydrate metabolism

Reactions:
- 3-Phospho-D-glycerate <=> 2-Phospho-D-glycerate. 2-Phospho-D-glycerate <=> 3-Phospho-D-glycerate (R01518, EC 5.4.2.11). Catalysed by 2,3-bisphosphoglycerate-dependent phosphoglycerate mutase: gpmA (PHIN6_16630).
- Phosphoenolpyruvate => Pyruvate. ATP + Pyruvate <=> ADP + Phosphoenolpyruvate (R00200, EC 2.7.1.40). Catalysed by pyruvate kinase: pyk (PHIN6_15150).
- Acetate => Acetyl-CoA. ATP + Acetate + CoA <=> AMP + Diphosphate + Acetyl-CoA (R00235, EC 6.2.1.1). Catalysed by acetyl-CoA synthetase: acs (PHIN6_12390).
